Propanoate metabolism in Escherichia coli O104 H4 str H112180282
Subsystem of AGORA2 Escherichia coli O104 H4 str H112180282, a genome-scale metabolic model of Escherichia coli O104 H4 str H112180282, version 2.01. It holds 17 reactions and 30 genes.

- 2-Hydroxybutyrate + NAD+ <-> 2-Oxobutanoate + H+ + NADH in the cytosol. 2-Hydroxybutyrate:NAD+ Oxidoreductase (EC 1.1.1.27), encoded by I1C_RS0122670. Rhea 36374; KEGG R01000; MetaNetX MNXR94796.
- 2-Oxobutanoate + CoA -> Formate + Propanoyl-CoA in the cytosol. 2-Oxobutanoate formate lyase (EC 2.3.1.54), encoded by (I1C_RS0124730 or I1C_RS0120060 or I1C_RS0105955) or I1C_RS0120060. MetaNetX MNXR3938.
- H+ + NADPH + acryloyl-CoA(4-) <-> NADP+ + Propanoyl-CoA in the cytosol. Acylyl-CoA reductase, encoded by WP_001281381.1.
- H2O + Oxaloacetate + Propanoyl-CoA -> 2-methylcitrate(3-) + CoA + H+ in the cytosol. 2-Methylcitrate Synthase (EC 2.3.3.5), encoded by (I1C_RS0103355 or WP_001285908.1) or I1C_RS0125030. Rhea 23783; KEGG R00931; MetaNetX MNXR101417.
- 2-methylcitrate(3-) -> (Z)-but-2-ene-1,2,3-tricarboxylate + H2O in the cytosol. 2-methylcitrate dehydratase (EC 4.2.1.79), encoded by WP_001275861.1 or I1C_RS0103360. MetaNetX MNXR33677.
- (Z)-but-2-ene-1,2,3-tricarboxylate + H2O -> (2S,3R)-3-hydroxybutane-1,2,3-tricarboxylate in the cytosol. 2-methylisocitrate dehydratase (EC 4.2.1.99), no gene assigned.
- (2S,3R)-3-hydroxybutane-1,2,3-tricarboxylate <-> Pyruvate + Succinate in the cytosol. methylisocitrate lyase (EC 4.1.3.30), encoded by I1C_RS0103350 or WP_000052202.1. MetaNetX MNXR3442.
- Malonyl-CoA + Pyruvate <-> Acetyl-CoA + Oxaloacetate in the cytosol. Malonyl CoA pyruvate carboxytransferase, encoded by I1C_RS0100735 or WP_000013042.1. MetaNetX MNXR14578.
- (S)-methylmalonyl-CoA(5-) + Pyruvate <-> Oxaloacetate + Propanoyl-CoA in the cytosol. S 2 Methyl 3 oxopropanoyl CoA pyruvate carboxyltransferase, encoded by I1C_RS0100735 or WP_000013042.1. MetaNetX MNXR84576.
- choloyl-CoA(4-) + Propanoyl-CoA <-> 3alpha,7alpha,12alpha-trihydroxy-24-oxo-5beta-cholestan-26-oyl-CoA(4-) + CoA in the cytosol. Propanoyl-CoA:acetyl-CoA C-acyltransferase, encoded by I1C_RS0103400 or WP_001386606.1.
- phosphate + Propanoyl-CoA -> CoA + Propanoyl phosphate in the cytosol. Phosphate acetyltransferase (EC 2.3.1.8), encoded by I1C_RS0115350 or WP_000086722.1. MetaNetX MNXR4501.
- ADP + Propanoyl phosphate <-> ATP + Propionate in the cytosol. Propionate kinase (EC 2.7.2.1), encoded by (I1C_RS0115345 or WP_000095707.1 or I1C_RS0120065) or I1C_RS0120065 or I1C_RS0120065. MetaNetX MNXR4375.
- ATP + CoA + Propionate -> ADP + phosphate + Propanoyl-CoA in the cytosol. Acetate Coenzyme A Ligase (ADP-Forming) (EC 6.2.1.13), encoded by I1C_RS0103365 and (I1C_RS0125350 or WP_000078239.1). MetaNetX MNXR95221.
- ATP + CoA + Propionate -> AMP + Propanoyl-CoA + Diphosphate in the cytosol. Acetyl Coenzyme A Synthase (Propionate) (EC 6.2.1.17), encoded by I1C_RS0103365. MetaNetX MNXR95222.
- 3-hydroxypropionate + NAD+ <-> H+ + 3-oxopropanoate + NADH in the cytosol. 3-Hydroxypropionate Dehydrogenase (EC 1.1.1.59), encoded by I1C_RS0110600. MetaNetX MNXR161.
- CoA + 3-oxopropanoate + NADP+ <-> H+ + Malonyl-CoA + NADPH in the cytosol. 3-Oxopropanoate:NADP+ oxidoreductase (decarboxylating, CoA-acetylating), encoded by WP_000799956.1 or WP_001289162.1 or I1C_RS0121580. MetaNetX MNXR8994.
- Acetoacetate + ATP + CoA -> Acetoacetyl-CoA + AMP + Diphosphate in the cytosol. Acetoacetyl Coenzyme A:Acetate Coa-Transferase (EC 6.2.1.16), encoded by unknown gene and (WP_001295492.1 or I1C_RS0112450). Rhea 16120; KEGG R01357; MetaNetX MNXR95136.

Genes: I1C_RS0122670, I1C_RS0110600, WP_001295492.1, I1C_RS0112450, I1C_RS0103365, I1C_RS0125350, WP_000078239.1, WP_001281381.1, I1C_RS0100735, WP_000013042.1, WP_001275861.1, I1C_RS0103360, I1C_RS0103350, WP_000052202.1, I1C_RS0103355, WP_001285908.1, I1C_RS0125030, WP_000799956.1, WP_001289162.1, I1C_RS0121580, I1C_RS0124730, I1C_RS0120060, I1C_RS0105955, I1C_RS0115345, WP_000095707.1, I1C_RS0120065, I1C_RS0103400, WP_001386606.1, I1C_RS0115350, WP_000086722.1